Leukotriene metabolism in Homo sapiens (part 5 of 12)
Subsystem of ecModel_batch (SysBioChalmers/EnzymeConstrained_humanModels), a genome-scale metabolic model of Homo sapiens. It holds 2080 reactions and 218 genes.

reaction | equation | compartment | EC | gene rule | PMID
HMR_1119_REVNo22: (reversible) (No22) | 2.8935e-08 prot_P30711 [extracellular] + pmet_HMR_1119_REV [cytosol] => 12-keto-LTB4 [cytosol] + GSH [cytosol] | several | - | GSTT1 | -
arm_HMR_1123_REV: (reversible) (arm) | 12-oxo-c-LTB3 + H+ + NADPH => pmet_HMR_1123_REV | cytosol | - | DHRS4 or CBR1 or CBR3 or ENSG00000284807 | -
HMR_1123_REVNo1: (reversible) (No1) | 1.5518e-06 prot_Q9BTZ2 [extracellular] + pmet_HMR_1123_REV [cytosol] => 10,11-dihydro-12R-hydroxy-LTC4 [cytosol] + NADP+ [cytosol] | several | - | DHRS4 | -
arm_HMR_1123: (arm) | 10,11-dihydro-12R-hydroxy-LTC4 + NADP+ => pmet_HMR_1123 | cytosol | - | DHRS4 or CBR1 or CBR3 or ENSG00000284807 | -
HMR_1123No1: (No1) | 1.1431e-06 prot_Q9BTZ2 [extracellular] + pmet_HMR_1123 [cytosol] => 12-oxo-c-LTB3 [cytosol] + H+ [cytosol] + NADPH [cytosol] | several | - | DHRS4 | -
HMR_1123No2: (No2) | 1.1431e-06 prot_P16152 [extracellular] + pmet_HMR_1123 [cytosol] => 12-oxo-c-LTB3 [cytosol] + H+ [cytosol] + NADPH [cytosol] | several | - | CBR1 | -
HMR_1123No3: (No3) | 1.1431e-06 prot_O75828 [extracellular] + pmet_HMR_1123 [cytosol] => 12-oxo-c-LTB3 [cytosol] + H+ [cytosol] + NADPH [cytosol] | several | - | CBR3 | -
HMR_1123_REVNo2: (reversible) (No2) | 1.5518e-06 prot_P16152 [extracellular] + pmet_HMR_1123_REV [cytosol] => 10,11-dihydro-12R-hydroxy-LTC4 [cytosol] + NADP+ [cytosol] | several | - | CBR1 | -
HMR_1123_REVNo3: (reversible) (No3) | 1.5518e-06 prot_O75828 [extracellular] + pmet_HMR_1123_REV [cytosol] => 10,11-dihydro-12R-hydroxy-LTC4 [cytosol] + NADP+ [cytosol] | several | - | CBR3 | -
HMR_1119No2: (No2) | 2.0276e-07 prot_Q9H4Y5 [extracellular] + pmet_HMR_1119 [cytosol] => 12-oxo-c-LTB3 [cytosol] | several | - | GSTO2 | -
HMR_1119No3: (No3) | 2.0276e-07 prot_P09211 [extracellular] + pmet_HMR_1119 [cytosol] => 12-oxo-c-LTB3 [cytosol] | several | - | GSTP1 | -
HMR_1119No4: (No4) | 2.0276e-07 prot_Q99735 [extracellular] + pmet_HMR_1119 [cytosol] => 12-oxo-c-LTB3 [cytosol] | several | - | MGST2 | -
HMR_1119No5: (No5) | 2.0276e-07 prot_O43708 [extracellular] + pmet_HMR_1119 [cytosol] => 12-oxo-c-LTB3 [cytosol] | several | - | GSTZ1 | -
HMR_1119No6: (No6) | 2.0276e-07 prot_P0CG30 [extracellular] + pmet_HMR_1119 [cytosol] => 12-oxo-c-LTB3 [cytosol] | several | - | GSTT2B | -
HMR_1119No7: (No7) | 2.0276e-07 prot_P09488 [extracellular] + pmet_HMR_1119 [cytosol] => 12-oxo-c-LTB3 [cytosol] | several | - | GSTM1 | -
HMR_1119No8: (No8) | 2.0276e-07 prot_P46439 [extracellular] + pmet_HMR_1119 [cytosol] => 12-oxo-c-LTB3 [cytosol] | several | - | GSTM5 | -
HMR_1119No9: (No9) | 2.0276e-07 prot_P21266 [extracellular] + pmet_HMR_1119 [cytosol] => 12-oxo-c-LTB3 [cytosol] | several | - | GSTM3 | -
HMR_1119No10: (No10) | 2.0276e-07 prot_O14880 [extracellular] + pmet_HMR_1119 [cytosol] => 12-oxo-c-LTB3 [cytosol] | several | - | MGST3 | -
HMR_1119No11: (No11) | 3.7037e-06 prot_O14684 [extracellular] + pmet_HMR_1119 [cytosol] => 12-oxo-c-LTB3 [cytosol] | several | - | PTGES | -
HMR_1119No12: (No12) | 2.0276e-07 prot_P78417 [extracellular] + pmet_HMR_1119 [cytosol] => 12-oxo-c-LTB3 [cytosol] | several | - | GSTO1 | -
HMR_1119No13: (No13) | 2.0276e-07 prot_O60760 [extracellular] + pmet_HMR_1119 [cytosol] => 12-oxo-c-LTB3 [cytosol] | several | - | HPGDS | -
HMR_1119No14: (No14) | 2.0276e-07 prot_Q03013 [extracellular] + pmet_HMR_1119 [cytosol] => 12-oxo-c-LTB3 [cytosol] | several | - | GSTM4 | -
HMR_1119No15: (No15) | 2.0276e-07 prot_O15217 [extracellular] + pmet_HMR_1119 [cytosol] => 12-oxo-c-LTB3 [cytosol] | several | - | GSTA4 | -
HMR_1119No16: (No16) | 2.0276e-07 prot_Q16772 [extracellular] + pmet_HMR_1119 [cytosol] => 12-oxo-c-LTB3 [cytosol] | several | - | GSTA3 | -
HMR_1119No17: (No17) | 2.0276e-07 prot_Q7RTV2 [extracellular] + pmet_HMR_1119 [cytosol] => 12-oxo-c-LTB3 [cytosol] | several | - | GSTA5 | -
HMR_1119No18: (No18) | 2.0276e-07 prot_Q9Y2Q3 [extracellular] + pmet_HMR_1119 [cytosol] => 12-oxo-c-LTB3 [cytosol] | several | - | GSTK1 | -
HMR_1119No19: (No19) | 2.0276e-07 prot_P28161 [extracellular] + pmet_HMR_1119 [cytosol] => 12-oxo-c-LTB3 [cytosol] | several | - | GSTM2 | -
HMR_1119No20: (No20) | 2.0276e-07 prot_P08263 [extracellular] + pmet_HMR_1119 [cytosol] => 12-oxo-c-LTB3 [cytosol] | several | - | GSTA1 | -
HMR_1119No21: (No21) | 2.0276e-07 prot_P09210 [extracellular] + pmet_HMR_1119 [cytosol] => 12-oxo-c-LTB3 [cytosol] | several | - | GSTA2 | -
HMR_1119No22: (No22) | 2.0276e-07 prot_P30711 [extracellular] + pmet_HMR_1119 [cytosol] => 12-oxo-c-LTB3 [cytosol] | several | - | GSTT1 | -
HMR_1100No2: (No2) | 1.1292e-06 prot_P16152 [extracellular] + pmet_HMR_1100 [cytosol] => 12-keto-LTB4 [cytosol] + H+ [cytosol] + NADH [cytosol] | several | - | CBR1 | -
HMR_1100No3: (No3) | 1.1292e-06 prot_O75828 [extracellular] + pmet_HMR_1100 [cytosol] => 12-keto-LTB4 [cytosol] + H+ [cytosol] + NADH [cytosol] | several | - | CBR3 | -
arm_HMR_1126: (arm) | H+ + leukotriene B4 + NADPH + O2 => pmet_HMR_1126 | cytosol | - | CYP4F11 or CYP4F22 or CYP4F2 or CYP4F8 or CYP4F3 | -
HMR_1126No1: (No1) | 0.0006065 prot_Q9HBI6 [extracellular] + pmet_HMR_1126 [cytosol] => 20-OH-LTB4 [cytosol] + H2O [cytosol] + NADP+ [cytosol] | several | - | CYP4F11 | -
HMR_1126No2: (No2) | 0.00010808 prot_Q6NT55 [extracellular] + pmet_HMR_1126 [cytosol] => 20-OH-LTB4 [cytosol] + H2O [cytosol] + NADP+ [cytosol] | several | - | CYP4F22 | -
HMR_1126No3: (No3) | 0.0006065 prot_P78329 [extracellular] + pmet_HMR_1126 [cytosol] => 20-OH-LTB4 [cytosol] + H2O [cytosol] + NADP+ [cytosol] | several | - | CYP4F2 | -
HMR_1126No4: (No4) | 2.1786e-05 prot_P98187 [extracellular] + pmet_HMR_1126 [cytosol] => 20-OH-LTB4 [cytosol] + H2O [cytosol] + NADP+ [cytosol] | several | - | CYP4F8 | -
HMR_1126No5: (No5) | 9.1075e-06 prot_Q08477 [extracellular] + pmet_HMR_1126 [cytosol] => 20-OH-LTB4 [cytosol] + H2O [cytosol] + NADP+ [cytosol] | several | - | CYP4F3 | -
HMR_1080No2: (No2) | pmet_HMR_1080 [cytosol] + 1.8643e-05 prot_Q9H4A4 [extracellular] => leukotriene B4 [cytosol] | several | - | RNPEP | -
arm_HMR_1088: (arm) | CoA + H+ + N-acetyl-LTE4 => pmet_HMR_1088 | cytosol | - | ZDHHC6 or HHAT or LPCAT2 or NAT14 or SH3GLB1 or ZDHHC8 or PNPLA3 or NAA10 or PORCN or ZDHHC15 or PLA2G15 or ZDHHC2 or YKT6 or NAT9 or NAA40 or LPCAT3 or NAA50 or NAA60 or LPGAT1 or MBOAT7 or PLAAT2 or NAT10 or ZDHHC4 or ESCO1 or MBOAT2 or NAT8 or LIPT1 or LPCAT1 or ZDHHC7 or ZDHHC5 or ZDHHC1 or ZDHHC12 or ZDHHC3 or ZDHHC19 or NAT16 or ZDHHC16 or ESCO2 or MBOAT1 or LCLAT1 or NAA20 or ZDHHC24 or ZDHHC14 or ZDHHC21 or LPCAT4 or ZDHHC13 or ZDHHC22 or MBOAT4 or ZDHHC20 or DGAT2L6 or ZDHHC23 or SATL1 or ZDHHC17 or ZDHHC9 or ZDHHC11 or GLYATL3 or ZDHHC18 or ZDHHC11B or NAA80 | -
HMR_1088No1: (No1) | pmet_HMR_1088 [cytosol] + 9.4162e-06 prot_Q9H6R6 [extracellular] => acetyl-CoA [cytosol] + leukotriene E4 [cytosol] | several | - | ZDHHC6 | -
arm_HMR_1088_REV: (reversible) (arm) | acetyl-CoA + leukotriene E4 => pmet_HMR_1088_REV | cytosol | - | ZDHHC6 or HHAT or LPCAT2 or NAT14 or SH3GLB1 or ZDHHC8 or PNPLA3 or NAA10 or PORCN or ZDHHC15 or PLA2G15 or ZDHHC2 or YKT6 or NAT9 or NAA40 or LPCAT3 or NAA50 or NAA60 or LPGAT1 or MBOAT7 or PLAAT2 or NAT10 or ZDHHC4 or ESCO1 or MBOAT2 or NAT8 or LIPT1 or LPCAT1 or ZDHHC7 or ZDHHC5 or ZDHHC1 or ZDHHC12 or ZDHHC3 or ZDHHC19 or NAT16 or ZDHHC16 or ESCO2 or MBOAT1 or LCLAT1 or NAA20 or ZDHHC24 or ZDHHC14 or ZDHHC21 or LPCAT4 or ZDHHC13 or ZDHHC22 or MBOAT4 or ZDHHC20 or DGAT2L6 or ZDHHC23 or SATL1 or ZDHHC17 or ZDHHC9 or ZDHHC11 or GLYATL3 or ZDHHC18 or ZDHHC11B or NAA80 | -
HMR_1088_REVNo1: (reversible) (No1) | 7.215e-06 prot_Q9H6R6 [extracellular] + pmet_HMR_1088_REV [cytosol] => CoA [cytosol] + H+ [cytosol] + N-acetyl-LTE4 [cytosol] | several | - | ZDHHC6 | -
HMR_1088_REVNo2: (reversible) (No2) | 7.215e-06 prot_Q5VTY9 [extracellular] + pmet_HMR_1088_REV [cytosol] => CoA [cytosol] + H+ [cytosol] + N-acetyl-LTE4 [cytosol] | several | - | HHAT | -
HMR_1088_REVNo3: (reversible) (No3) | 0.00038389 prot_Q7L5N7 [extracellular] + pmet_HMR_1088_REV [cytosol] => CoA [cytosol] + H+ [cytosol] + N-acetyl-LTE4 [cytosol] | several | - | LPCAT2 | -
HMR_1088_REVNo4: (reversible) (No4) | 7.215e-06 prot_Q8WUY8 [extracellular] + pmet_HMR_1088_REV [cytosol] => CoA [cytosol] + H+ [cytosol] + N-acetyl-LTE4 [cytosol] | several | - | NAT14 | -
HMR_1088_REVNo5: (reversible) (No5) | 7.215e-06 prot_Q9Y371 [extracellular] + pmet_HMR_1088_REV [cytosol] => CoA [cytosol] + H+ [cytosol] + N-acetyl-LTE4 [cytosol] | several | - | SH3GLB1 | -
HMR_1088_REVNo6: (reversible) (No6) | 7.215e-06 prot_Q9ULC8 [extracellular] + pmet_HMR_1088_REV [cytosol] => CoA [cytosol] + H+ [cytosol] + N-acetyl-LTE4 [cytosol] | several | - | ZDHHC8 | -
HMR_1088_REVNo7: (reversible) (No7) | 3.1095e-08 prot_Q9NST1 [extracellular] + pmet_HMR_1088_REV [cytosol] => CoA [cytosol] + H+ [cytosol] + N-acetyl-LTE4 [cytosol] | several | - | PNPLA3 | -
HMR_1088_REVNo8: (reversible) (No8) | 9.2593e-05 prot_P41227 [extracellular] + pmet_HMR_1088_REV [cytosol] => CoA [cytosol] + H+ [cytosol] + N-acetyl-LTE4 [cytosol] | several | - | NAA10 | -
HMR_1088_REVNo9: (reversible) (No9) | 7.215e-06 prot_Q9H237 [extracellular] + pmet_HMR_1088_REV [cytosol] => CoA [cytosol] + H+ [cytosol] + N-acetyl-LTE4 [cytosol] | several | - | PORCN | -
HMR_1088_REVNo10: (reversible) (No10) | 7.215e-06 prot_Q96MV8 [extracellular] + pmet_HMR_1088_REV [cytosol] => CoA [cytosol] + H+ [cytosol] + N-acetyl-LTE4 [cytosol] | several | - | ZDHHC15 | -
HMR_1088_REVNo11: (reversible) (No11) | 7.215e-06 prot_Q8NCC3 [extracellular] + pmet_HMR_1088_REV [cytosol] => CoA [cytosol] + H+ [cytosol] + N-acetyl-LTE4 [cytosol] | several | - | PLA2G15 | -
HMR_1088_REVNo12: (reversible) (No12) | 7.215e-06 prot_Q9UIJ5 [extracellular] + pmet_HMR_1088_REV [cytosol] => CoA [cytosol] + H+ [cytosol] + N-acetyl-LTE4 [cytosol] | several | - | ZDHHC2 | -
HMR_1088_REVNo13: (reversible) (No13) | 7.215e-06 prot_O15498 [extracellular] + pmet_HMR_1088_REV [cytosol] => CoA [cytosol] + H+ [cytosol] + N-acetyl-LTE4 [cytosol] | several | - | YKT6 | -
HMR_1088_REVNo14: (reversible) (No14) | 7.215e-06 prot_Q9BTE0 [extracellular] + pmet_HMR_1088_REV [cytosol] => CoA [cytosol] + H+ [cytosol] + N-acetyl-LTE4 [cytosol] | several | - | NAT9 | -
HMR_1088_REVNo15: (reversible) (No15) | 7.215e-06 prot_Q86UY6 [extracellular] + pmet_HMR_1088_REV [cytosol] => CoA [cytosol] + H+ [cytosol] + N-acetyl-LTE4 [cytosol] | several | - | NAA40 | -
HMR_1088_REVNo16: (reversible) (No16) | 0.00038389 prot_Q6P1A2 [extracellular] + pmet_HMR_1088_REV [cytosol] => CoA [cytosol] + H+ [cytosol] + N-acetyl-LTE4 [cytosol] | several | - | LPCAT3 | -
HMR_1088_REVNo17: (reversible) (No17) | 0.0015432 prot_Q9GZZ1 [extracellular] + pmet_HMR_1088_REV [cytosol] => CoA [cytosol] + H+ [cytosol] + N-acetyl-LTE4 [cytosol] | several | - | NAA50 | -
HMR_1088_REVNo18: (reversible) (No18) | 7.215e-06 prot_Q9H7X0 [extracellular] + pmet_HMR_1088_REV [cytosol] => CoA [cytosol] + H+ [cytosol] + N-acetyl-LTE4 [cytosol] | several | - | NAA60 | -
HMR_1088_REVNo19: (reversible) (No19) | 7.215e-06 prot_Q92604 [extracellular] + pmet_HMR_1088_REV [cytosol] => CoA [cytosol] + H+ [cytosol] + N-acetyl-LTE4 [cytosol] | several | - | LPGAT1 | -
HMR_1088_REVNo20: (reversible) (No20) | 7.215e-06 prot_Q96N66 [extracellular] + pmet_HMR_1088_REV [cytosol] => CoA [cytosol] + H+ [cytosol] + N-acetyl-LTE4 [cytosol] | several | - | MBOAT7 | -
HMR_1088_REVNo21: (reversible) (No21) | 7.215e-06 prot_Q9NWW9 [extracellular] + pmet_HMR_1088_REV [cytosol] => CoA [cytosol] + H+ [cytosol] + N-acetyl-LTE4 [cytosol] | several | - | PLAAT2 | -
HMR_1088_REVNo22: (reversible) (No22) | 7.215e-06 prot_Q9H0A0 [extracellular] + pmet_HMR_1088_REV [cytosol] => CoA [cytosol] + H+ [cytosol] + N-acetyl-LTE4 [cytosol] | several | - | NAT10 | -
HMR_1088_REVNo23: (reversible) (No23) | 7.215e-06 prot_Q9NPG8 [extracellular] + pmet_HMR_1088_REV [cytosol] => CoA [cytosol] + H+ [cytosol] + N-acetyl-LTE4 [cytosol] | several | - | ZDHHC4 | -
HMR_1088_REVNo24: (reversible) (No24) | 7.215e-06 prot_Q5FWF5 [extracellular] + pmet_HMR_1088_REV [cytosol] => CoA [cytosol] + H+ [cytosol] + N-acetyl-LTE4 [cytosol] | several | - | ESCO1 | -
HMR_1088_REVNo25: (reversible) (No25) | 7.215e-06 prot_Q6ZWT7 [extracellular] + pmet_HMR_1088_REV [cytosol] => CoA [cytosol] + H+ [cytosol] + N-acetyl-LTE4 [cytosol] | several | - | MBOAT2 | -
HMR_1088_REVNo26: (reversible) (No26) | 7.215e-06 prot_Q9UHE5 [extracellular] + pmet_HMR_1088_REV [cytosol] => CoA [cytosol] + H+ [cytosol] + N-acetyl-LTE4 [cytosol] | several | - | NAT8 | -
HMR_1088_REVNo27: (reversible) (No27) | 7.215e-06 prot_Q9Y234 [extracellular] + pmet_HMR_1088_REV [cytosol] => CoA [cytosol] + H+ [cytosol] + N-acetyl-LTE4 [cytosol] | several | - | LIPT1 | -
HMR_1088_REVNo28: (reversible) (No28) | 0.00038389 prot_Q8NF37 [extracellular] + pmet_HMR_1088_REV [cytosol] => CoA [cytosol] + H+ [cytosol] + N-acetyl-LTE4 [cytosol] | several | - | LPCAT1 | -
HMR_1088_REVNo29: (reversible) (No29) | 7.215e-06 prot_Q9NXF8 [extracellular] + pmet_HMR_1088_REV [cytosol] => CoA [cytosol] + H+ [cytosol] + N-acetyl-LTE4 [cytosol] | several | - | ZDHHC7 | -
HMR_1088_REVNo30: (reversible) (No30) | 7.215e-06 prot_Q9C0B5 [extracellular] + pmet_HMR_1088_REV [cytosol] => CoA [cytosol] + H+ [cytosol] + N-acetyl-LTE4 [cytosol] | several | - | ZDHHC5 | -
HMR_1088_REVNo31: (reversible) (No31) | 7.215e-06 prot_Q8WTX9 [extracellular] + pmet_HMR_1088_REV [cytosol] => CoA [cytosol] + H+ [cytosol] + N-acetyl-LTE4 [cytosol] | several | - | ZDHHC1 | -
HMR_1088_REVNo32: (reversible) (No32) | 7.215e-06 prot_Q96GR4 [extracellular] + pmet_HMR_1088_REV [cytosol] => CoA [cytosol] + H+ [cytosol] + N-acetyl-LTE4 [cytosol] | several | - | ZDHHC12 | -
HMR_1088_REVNo33: (reversible) (No33) | 7.215e-06 prot_Q9NYG2 [extracellular] + pmet_HMR_1088_REV [cytosol] => CoA [cytosol] + H+ [cytosol] + N-acetyl-LTE4 [cytosol] | several | - | ZDHHC3 | -
HMR_1088_REVNo34: (reversible) (No34) | 7.215e-06 prot_Q8WVZ1 [extracellular] + pmet_HMR_1088_REV [cytosol] => CoA [cytosol] + H+ [cytosol] + N-acetyl-LTE4 [cytosol] | several | - | ZDHHC19 | -
HMR_1088_REVNo35: (reversible) (No35) | 7.215e-06 prot_Q8N8M0 [extracellular] + pmet_HMR_1088_REV [cytosol] => CoA [cytosol] + H+ [cytosol] + N-acetyl-LTE4 [cytosol] | several | - | NAT16 | -
HMR_1088_REVNo36: (reversible) (No36) | 7.215e-06 prot_Q969W1 [extracellular] + pmet_HMR_1088_REV [cytosol] => CoA [cytosol] + H+ [cytosol] + N-acetyl-LTE4 [cytosol] | several | - | ZDHHC16 | -
HMR_1088_REVNo37: (reversible) (No37) | 7.215e-06 prot_Q56NI9 [extracellular] + pmet_HMR_1088_REV [cytosol] => CoA [cytosol] + H+ [cytosol] + N-acetyl-LTE4 [cytosol] | several | - | ESCO2 | -
HMR_1088_REVNo38: (reversible) (No38) | 7.215e-06 prot_Q6ZNC8 [extracellular] + pmet_HMR_1088_REV [cytosol] => CoA [cytosol] + H+ [cytosol] + N-acetyl-LTE4 [cytosol] | several | - | MBOAT1 | -
HMR_1088_REVNo39: (reversible) (No39) | 7.215e-06 prot_Q6UWP7 [extracellular] + pmet_HMR_1088_REV [cytosol] => CoA [cytosol] + H+ [cytosol] + N-acetyl-LTE4 [cytosol] | several | - | LCLAT1 | -
HMR_1088_REVNo40: (reversible) (No40) | 0.0015432 prot_P61599 [extracellular] + pmet_HMR_1088_REV [cytosol] => CoA [cytosol] + H+ [cytosol] + N-acetyl-LTE4 [cytosol] | several | - | NAA20 | -
HMR_1088_REVNo41: (reversible) (No41) | 7.215e-06 prot_Q6UX98 [extracellular] + pmet_HMR_1088_REV [cytosol] => CoA [cytosol] + H+ [cytosol] + N-acetyl-LTE4 [cytosol] | several | - | ZDHHC24 | -
HMR_1088_REVNo42: (reversible) (No42) | 7.215e-06 prot_Q8IZN3 [extracellular] + pmet_HMR_1088_REV [cytosol] => CoA [cytosol] + H+ [cytosol] + N-acetyl-LTE4 [cytosol] | several | - | ZDHHC14 | -
HMR_1088_REVNo43: (reversible) (No43) | 7.215e-06 prot_Q8IVQ6 [extracellular] + pmet_HMR_1088_REV [cytosol] => CoA [cytosol] + H+ [cytosol] + N-acetyl-LTE4 [cytosol] | several | - | ZDHHC21 | -
HMR_1088_REVNo44: (reversible) (No44) | 0.00038389 prot_Q643R3 [extracellular] + pmet_HMR_1088_REV [cytosol] => CoA [cytosol] + H+ [cytosol] + N-acetyl-LTE4 [cytosol] | several | - | LPCAT4 | -
HMR_1088_REVNo45: (reversible) (No45) | 7.215e-06 prot_Q8IUH4 [extracellular] + pmet_HMR_1088_REV [cytosol] => CoA [cytosol] + H+ [cytosol] + N-acetyl-LTE4 [cytosol] | several | - | ZDHHC13 | -
HMR_1088_REVNo46: (reversible) (No46) | 7.215e-06 prot_Q8N966 [extracellular] + pmet_HMR_1088_REV [cytosol] => CoA [cytosol] + H+ [cytosol] + N-acetyl-LTE4 [cytosol] | several | - | ZDHHC22 | -
HMR_1088_REVNo47: (reversible) (No47) | 7.215e-06 prot_Q96T53 [extracellular] + pmet_HMR_1088_REV [cytosol] => CoA [cytosol] + H+ [cytosol] + N-acetyl-LTE4 [cytosol] | several | - | MBOAT4 | -
HMR_1088_REVNo48: (reversible) (No48) | 7.215e-06 prot_Q5W0Z9 [extracellular] + pmet_HMR_1088_REV [cytosol] => CoA [cytosol] + H+ [cytosol] + N-acetyl-LTE4 [cytosol] | several | - | ZDHHC20 | -
HMR_1088_REVNo49: (reversible) (No49) | 7.215e-06 prot_Q6ZPD8 [extracellular] + pmet_HMR_1088_REV [cytosol] => CoA [cytosol] + H+ [cytosol] + N-acetyl-LTE4 [cytosol] | several | - | DGAT2L6 | -
HMR_1088_REVNo50: (reversible) (No50) | 7.215e-06 prot_Q8IYP9 [extracellular] + pmet_HMR_1088_REV [cytosol] => CoA [cytosol] + H+ [cytosol] + N-acetyl-LTE4 [cytosol] | several | - | ZDHHC23 | -
HMR_1088No2: (No2) | pmet_HMR_1088 [cytosol] + 9.4162e-06 prot_Q5VTY9 [extracellular] => acetyl-CoA [cytosol] + leukotriene E4 [cytosol] | several | - | HHAT | -
HMR_1088No3: (No3) | pmet_HMR_1088 [cytosol] + 0.00038389 prot_Q7L5N7 [extracellular] => acetyl-CoA [cytosol] + leukotriene E4 [cytosol] | several | - | LPCAT2 | -
HMR_1088No4: (No4) | pmet_HMR_1088 [cytosol] + 9.4162e-06 prot_Q8WUY8 [extracellular] => acetyl-CoA [cytosol] + leukotriene E4 [cytosol] | several | - | NAT14 | -
HMR_1088No5: (No5) | pmet_HMR_1088 [cytosol] + 4.2735e-08 prot_Q9Y371 [extracellular] => acetyl-CoA [cytosol] + leukotriene E4 [cytosol] | several | - | SH3GLB1 | -
HMR_1088No6: (No6) | pmet_HMR_1088 [cytosol] + 9.4162e-06 prot_Q9ULC8 [extracellular] => acetyl-CoA [cytosol] + leukotriene E4 [cytosol] | several | - | ZDHHC8 | -
HMR_1088No7: (No7) | pmet_HMR_1088 [cytosol] + 3.1095e-08 prot_Q9NST1 [extracellular] => acetyl-CoA [cytosol] + leukotriene E4 [cytosol] | several | - | PNPLA3 | -
HMR_1088No8: (No8) | pmet_HMR_1088 [cytosol] + 9.2593e-05 prot_P41227 [extracellular] => acetyl-CoA [cytosol] + leukotriene E4 [cytosol] | several | - | NAA10 | -
HMR_1088No9: (No9) | pmet_HMR_1088 [cytosol] + 9.4162e-06 prot_Q9H237 [extracellular] => acetyl-CoA [cytosol] + leukotriene E4 [cytosol] | several | - | PORCN | -
HMR_1088No10: (No10) | pmet_HMR_1088 [cytosol] + 9.4162e-06 prot_Q96MV8 [extracellular] => acetyl-CoA [cytosol] + leukotriene E4 [cytosol] | several | - | ZDHHC15 | -
HMR_1088No11: (No11) | pmet_HMR_1088 [cytosol] + 9.4162e-06 prot_Q8NCC3 [extracellular] => acetyl-CoA [cytosol] + leukotriene E4 [cytosol] | several | - | PLA2G15 | -
HMR_1088No12: (No12) | pmet_HMR_1088 [cytosol] + 9.4162e-06 prot_Q9UIJ5 [extracellular] => acetyl-CoA [cytosol] + leukotriene E4 [cytosol] | several | - | ZDHHC2 | -
HMR_1088No13: (No13) | pmet_HMR_1088 [cytosol] + 9.4162e-06 prot_O15498 [extracellular] => acetyl-CoA [cytosol] + leukotriene E4 [cytosol] | several | - | YKT6 | -
HMR_1088No14: (No14) | pmet_HMR_1088 [cytosol] + 9.4162e-06 prot_Q9BTE0 [extracellular] => acetyl-CoA [cytosol] + leukotriene E4 [cytosol] | several | - | NAT9 | -
HMR_1088No15: (No15) | pmet_HMR_1088 [cytosol] + 9.4162e-06 prot_Q86UY6 [extracellular] => acetyl-CoA [cytosol] + leukotriene E4 [cytosol] | several | - | NAA40 | -
HMR_1088No16: (No16) | pmet_HMR_1088 [cytosol] + 0.00038389 prot_Q6P1A2 [extracellular] => acetyl-CoA [cytosol] + leukotriene E4 [cytosol] | several | - | LPCAT3 | -
HMR_1088No17: (No17) | pmet_HMR_1088 [cytosol] + 0.0015432 prot_Q9GZZ1 [extracellular] => acetyl-CoA [cytosol] + leukotriene E4 [cytosol] | several | - | NAA50 | -
HMR_1088No18: (No18) | pmet_HMR_1088 [cytosol] + 6.4901e-05 prot_Q9H7X0 [extracellular] => acetyl-CoA [cytosol] + leukotriene E4 [cytosol] | several | - | NAA60 | -
HMR_1088No19: (No19) | pmet_HMR_1088 [cytosol] + 9.4162e-06 prot_Q92604 [extracellular] => acetyl-CoA [cytosol] + leukotriene E4 [cytosol] | several | - | LPGAT1 | -
HMR_1088No20: (No20) | pmet_HMR_1088 [cytosol] + 9.4162e-06 prot_Q96N66 [extracellular] => acetyl-CoA [cytosol] + leukotriene E4 [cytosol] | several | - | MBOAT7 | -
HMR_1088No21: (No21) | pmet_HMR_1088 [cytosol] + 9.4162e-06 prot_Q9NWW9 [extracellular] => acetyl-CoA [cytosol] + leukotriene E4 [cytosol] | several | - | PLAAT2 | -
HMR_1088No22: (No22) | pmet_HMR_1088 [cytosol] + 9.4162e-06 prot_Q9H0A0 [extracellular] => acetyl-CoA [cytosol] + leukotriene E4 [cytosol] | several | - | NAT10 | -
HMR_1088No23: (No23) | pmet_HMR_1088 [cytosol] + 9.4162e-06 prot_Q9NPG8 [extracellular] => acetyl-CoA [cytosol] + leukotriene E4 [cytosol] | several | - | ZDHHC4 | -
HMR_1088No24: (No24) | pmet_HMR_1088 [cytosol] + 9.4162e-06 prot_Q5FWF5 [extracellular] => acetyl-CoA [cytosol] + leukotriene E4 [cytosol] | several | - | ESCO1 | -
HMR_1088No25: (No25) | pmet_HMR_1088 [cytosol] + 9.4162e-06 prot_Q6ZWT7 [extracellular] => acetyl-CoA [cytosol] + leukotriene E4 [cytosol] | several | - | MBOAT2 | -
HMR_1088No26: (No26) | pmet_HMR_1088 [cytosol] + 9.4162e-06 prot_Q9UHE5 [extracellular] => acetyl-CoA [cytosol] + leukotriene E4 [cytosol] | several | - | NAT8 | -
HMR_1088No27: (No27) | 9.4162e-06 prot_Q9Y234 [extracellular] + pmet_HMR_1088 [cytosol] => acetyl-CoA [cytosol] + leukotriene E4 [cytosol] | several | - | LIPT1 | -
HMR_1088No28: (No28) | pmet_HMR_1088 [cytosol] + 0.00038389 prot_Q8NF37 [extracellular] => acetyl-CoA [cytosol] + leukotriene E4 [cytosol] | several | - | LPCAT1 | -
HMR_1088No29: (No29) | pmet_HMR_1088 [cytosol] + 9.4162e-06 prot_Q9NXF8 [extracellular] => acetyl-CoA [cytosol] + leukotriene E4 [cytosol] | several | - | ZDHHC7 | -
HMR_1088No30: (No30) | pmet_HMR_1088 [cytosol] + 9.4162e-06 prot_Q9C0B5 [extracellular] => acetyl-CoA [cytosol] + leukotriene E4 [cytosol] | several | - | ZDHHC5 | -
HMR_1088No31: (No31) | pmet_HMR_1088 [cytosol] + 9.4162e-06 prot_Q8WTX9 [extracellular] => acetyl-CoA [cytosol] + leukotriene E4 [cytosol] | several | - | ZDHHC1 | -
HMR_1088No32: (No32) | pmet_HMR_1088 [cytosol] + 9.4162e-06 prot_Q96GR4 [extracellular] => acetyl-CoA [cytosol] + leukotriene E4 [cytosol] | several | - | ZDHHC12 | -
HMR_1088No33: (No33) | pmet_HMR_1088 [cytosol] + 9.4162e-06 prot_Q9NYG2 [extracellular] => acetyl-CoA [cytosol] + leukotriene E4 [cytosol] | several | - | ZDHHC3 | -
HMR_1088No34: (No34) | pmet_HMR_1088 [cytosol] + 9.4162e-06 prot_Q8WVZ1 [extracellular] => acetyl-CoA [cytosol] + leukotriene E4 [cytosol] | several | - | ZDHHC19 | -
HMR_1088No35: (No35) | pmet_HMR_1088 [cytosol] + 9.4162e-06 prot_Q8N8M0 [extracellular] => acetyl-CoA [cytosol] + leukotriene E4 [cytosol] | several | - | NAT16 | -
HMR_1088No36: (No36) | pmet_HMR_1088 [cytosol] + 9.4162e-06 prot_Q969W1 [extracellular] => acetyl-CoA [cytosol] + leukotriene E4 [cytosol] | several | - | ZDHHC16 | -
HMR_1088No37: (No37) | pmet_HMR_1088 [cytosol] + 9.4162e-06 prot_Q56NI9 [extracellular] => acetyl-CoA [cytosol] + leukotriene E4 [cytosol] | several | - | ESCO2 | -
HMR_1088No38: (No38) | pmet_HMR_1088 [cytosol] + 9.4162e-06 prot_Q6ZNC8 [extracellular] => acetyl-CoA [cytosol] + leukotriene E4 [cytosol] | several | - | MBOAT1 | -
HMR_1088No39: (No39) | pmet_HMR_1088 [cytosol] + 9.4162e-06 prot_Q6UWP7 [extracellular] => acetyl-CoA [cytosol] + leukotriene E4 [cytosol] | several | - | LCLAT1 | -
HMR_1088No40: (No40) | pmet_HMR_1088 [cytosol] + 0.0015432 prot_P61599 [extracellular] => acetyl-CoA [cytosol] + leukotriene E4 [cytosol] | several | - | NAA20 | -
HMR_1088No41: (No41) | pmet_HMR_1088 [cytosol] + 9.4162e-06 prot_Q6UX98 [extracellular] => acetyl-CoA [cytosol] + leukotriene E4 [cytosol] | several | - | ZDHHC24 | -
HMR_1088No42: (No42) | pmet_HMR_1088 [cytosol] + 9.4162e-06 prot_Q8IZN3 [extracellular] => acetyl-CoA [cytosol] + leukotriene E4 [cytosol] | several | - | ZDHHC14 | -
HMR_1088No43: (No43) | pmet_HMR_1088 [cytosol] + 9.4162e-06 prot_Q8IVQ6 [extracellular] => acetyl-CoA [cytosol] + leukotriene E4 [cytosol] | several | - | ZDHHC21 | -
HMR_1088No44: (No44) | pmet_HMR_1088 [cytosol] + 0.00038389 prot_Q643R3 [extracellular] => acetyl-CoA [cytosol] + leukotriene E4 [cytosol] | several | - | LPCAT4 | -
HMR_1088No45: (No45) | pmet_HMR_1088 [cytosol] + 9.4162e-06 prot_Q8IUH4 [extracellular] => acetyl-CoA [cytosol] + leukotriene E4 [cytosol] | several | - | ZDHHC13 | -
HMR_1088No46: (No46) | pmet_HMR_1088 [cytosol] + 9.4162e-06 prot_Q8N966 [extracellular] => acetyl-CoA [cytosol] + leukotriene E4 [cytosol] | several | - | ZDHHC22 | -
HMR_1088No47: (No47) | pmet_HMR_1088 [cytosol] + 9.4162e-06 prot_Q96T53 [extracellular] => acetyl-CoA [cytosol] + leukotriene E4 [cytosol] | several | - | MBOAT4 | -
HMR_1088No48: (No48) | pmet_HMR_1088 [cytosol] + 9.4162e-06 prot_Q5W0Z9 [extracellular] => acetyl-CoA [cytosol] + leukotriene E4 [cytosol] | several | - | ZDHHC20 | -
HMR_1088No49: (No49) | pmet_HMR_1088 [cytosol] + 9.4162e-06 prot_Q6ZPD8 [extracellular] => acetyl-CoA [cytosol] + leukotriene E4 [cytosol] | several | - | DGAT2L6 | -
HMR_1088No50: (No50) | pmet_HMR_1088 [cytosol] + 9.4162e-06 prot_Q8IYP9 [extracellular] => acetyl-CoA [cytosol] + leukotriene E4 [cytosol] | several | - | ZDHHC23 | -
HMR_1088No51: (No51) | pmet_HMR_1088 [cytosol] + 9.4162e-06 prot_Q86VE3 [extracellular] => acetyl-CoA [cytosol] + leukotriene E4 [cytosol] | several | - | SATL1 | -
HMR_1088No52: (No52) | pmet_HMR_1088 [cytosol] + 9.4162e-06 prot_Q8IUH5 [extracellular] => acetyl-CoA [cytosol] + leukotriene E4 [cytosol] | several | - | ZDHHC17 | -
HMR_1088No53: (No53) | pmet_HMR_1088 [cytosol] + 9.4162e-06 prot_Q9Y397 [extracellular] => acetyl-CoA [cytosol] + leukotriene E4 [cytosol] | several | - | ZDHHC9 | -
HMR_1088No54: (No54) | pmet_HMR_1088 [cytosol] + 9.4162e-06 prot_Q9H8X9 [extracellular] => acetyl-CoA [cytosol] + leukotriene E4 [cytosol] | several | - | ZDHHC11 | -
HMR_1088No55: (No55) | pmet_HMR_1088 [cytosol] + 9.4162e-06 prot_Q5SZD4 [extracellular] => acetyl-CoA [cytosol] + leukotriene E4 [cytosol] | several | - | GLYATL3 | -
HMR_1088No56: (No56) | pmet_HMR_1088 [cytosol] + 9.4162e-06 prot_Q9NUE0 [extracellular] => acetyl-CoA [cytosol] + leukotriene E4 [cytosol] | several | - | ZDHHC18 | -
HMR_1088No57: (No57) | pmet_HMR_1088 [cytosol] + 9.4162e-06 prot_P0C7U3 [extracellular] => acetyl-CoA [cytosol] + leukotriene E4 [cytosol] | several | - | ZDHHC11B | -
HMR_1088No58: (No58) | pmet_HMR_1088 [cytosol] + 9.4162e-06 prot_Q93015 [extracellular] => acetyl-CoA [cytosol] + leukotriene E4 [cytosol] | several | - | NAA80 | -
arm_HMR_1091: (arm) | CoA + H+ + N-acetyl-LTE4 => pmet_HMR_1091 | nucleus | - | ZDHHC6 or HHAT or LPCAT2 or NAT14 or SH3GLB1 or ZDHHC8 or PNPLA3 or NAA10 or PORCN or ZDHHC15 or PLA2G15 or ZDHHC2 or YKT6 or NAT9 or NAA40 or LPCAT3 or NAA50 or NAA60 or LPGAT1 or MBOAT7 or PLAAT2 or NAT10 or ZDHHC4 or ESCO1 or MBOAT2 or NAT8 or LIPT1 or LPCAT1 or ZDHHC7 or ZDHHC5 or ZDHHC1 or ZDHHC12 or ZDHHC3 or ZDHHC19 or NAT16 or ZDHHC16 or ESCO2 or MBOAT1 or LCLAT1 or NAA20 or ZDHHC24 or ZDHHC14 or ZDHHC21 or LPCAT4 or ZDHHC13 or ZDHHC22 or MBOAT4 or ZDHHC20 or DGAT2L6 or ZDHHC23 or SATL1 or ZDHHC17 or ZDHHC9 or ZDHHC11 or GLYATL3 or ZDHHC18 or ZDHHC11B or NAA80 | -
HMR_1091No1: (No1) | 9.4162e-06 prot_Q9H6R6 [extracellular] + pmet_HMR_1091 [nucleus] => acetyl-CoA [nucleus] + leukotriene E4 [nucleus] | several | - | ZDHHC6 | -
arm_HMR_1091_REV: (reversible) (arm) | acetyl-CoA + leukotriene E4 => pmet_HMR_1091_REV | nucleus | - | ZDHHC6 or HHAT or LPCAT2 or NAT14 or SH3GLB1 or ZDHHC8 or PNPLA3 or NAA10 or PORCN or ZDHHC15 or PLA2G15 or ZDHHC2 or YKT6 or NAT9 or NAA40 or LPCAT3 or NAA50 or NAA60 or LPGAT1 or MBOAT7 or PLAAT2 or NAT10 or ZDHHC4 or ESCO1 or MBOAT2 or NAT8 or LIPT1 or LPCAT1 or ZDHHC7 or ZDHHC5 or ZDHHC1 or ZDHHC12 or ZDHHC3 or ZDHHC19 or NAT16 or ZDHHC16 or ESCO2 or MBOAT1 or LCLAT1 or NAA20 or ZDHHC24 or ZDHHC14 or ZDHHC21 or LPCAT4 or ZDHHC13 or ZDHHC22 or MBOAT4 or ZDHHC20 or DGAT2L6 or ZDHHC23 or SATL1 or ZDHHC17 or ZDHHC9 or ZDHHC11 or GLYATL3 or ZDHHC18 or ZDHHC11B or NAA80 | -
HMR_1091_REVNo1: (reversible) (No1) | 7.215e-06 prot_Q9H6R6 [extracellular] + pmet_HMR_1091_REV [nucleus] => CoA [nucleus] + H+ [nucleus] + N-acetyl-LTE4 [nucleus] | several | - | ZDHHC6 | -
HMR_1091_REVNo2: (reversible) (No2) | 7.215e-06 prot_Q5VTY9 [extracellular] + pmet_HMR_1091_REV [nucleus] => CoA [nucleus] + H+ [nucleus] + N-acetyl-LTE4 [nucleus] | several | - | HHAT | -
HMR_1091_REVNo3: (reversible) (No3) | 0.00038389 prot_Q7L5N7 [extracellular] + pmet_HMR_1091_REV [nucleus] => CoA [nucleus] + H+ [nucleus] + N-acetyl-LTE4 [nucleus] | several | - | LPCAT2 | -
HMR_1091_REVNo4: (reversible) (No4) | 7.215e-06 prot_Q8WUY8 [extracellular] + pmet_HMR_1091_REV [nucleus] => CoA [nucleus] + H+ [nucleus] + N-acetyl-LTE4 [nucleus] | several | - | NAT14 | -
HMR_1091_REVNo5: (reversible) (No5) | 7.215e-06 prot_Q9Y371 [extracellular] + pmet_HMR_1091_REV [nucleus] => CoA [nucleus] + H+ [nucleus] + N-acetyl-LTE4 [nucleus] | several | - | SH3GLB1 | -
HMR_1091_REVNo6: (reversible) (No6) | 7.215e-06 prot_Q9ULC8 [extracellular] + pmet_HMR_1091_REV [nucleus] => CoA [nucleus] + H+ [nucleus] + N-acetyl-LTE4 [nucleus] | several | - | ZDHHC8 | -
HMR_1091_REVNo7: (reversible) (No7) | 3.1095e-08 prot_Q9NST1 [extracellular] + pmet_HMR_1091_REV [nucleus] => CoA [nucleus] + H+ [nucleus] + N-acetyl-LTE4 [nucleus] | several | - | PNPLA3 | -
HMR_1091_REVNo8: (reversible) (No8) | 9.2593e-05 prot_P41227 [extracellular] + pmet_HMR_1091_REV [nucleus] => CoA [nucleus] + H+ [nucleus] + N-acetyl-LTE4 [nucleus] | several | - | NAA10 | -
HMR_1091_REVNo9: (reversible) (No9) | 7.215e-06 prot_Q9H237 [extracellular] + pmet_HMR_1091_REV [nucleus] => CoA [nucleus] + H+ [nucleus] + N-acetyl-LTE4 [nucleus] | several | - | PORCN | -
HMR_1091_REVNo10: (reversible) (No10) | 7.215e-06 prot_Q96MV8 [extracellular] + pmet_HMR_1091_REV [nucleus] => CoA [nucleus] + H+ [nucleus] + N-acetyl-LTE4 [nucleus] | several | - | ZDHHC15 | -
HMR_1091_REVNo11: (reversible) (No11) | 7.215e-06 prot_Q8NCC3 [extracellular] + pmet_HMR_1091_REV [nucleus] => CoA [nucleus] + H+ [nucleus] + N-acetyl-LTE4 [nucleus] | several | - | PLA2G15 | -
HMR_1091_REVNo12: (reversible) (No12) | 7.215e-06 prot_Q9UIJ5 [extracellular] + pmet_HMR_1091_REV [nucleus] => CoA [nucleus] + H+ [nucleus] + N-acetyl-LTE4 [nucleus] | several | - | ZDHHC2 | -
HMR_1091_REVNo13: (reversible) (No13) | 7.215e-06 prot_O15498 [extracellular] + pmet_HMR_1091_REV [nucleus] => CoA [nucleus] + H+ [nucleus] + N-acetyl-LTE4 [nucleus] | several | - | YKT6 | -
HMR_1091_REVNo14: (reversible) (No14) | 7.215e-06 prot_Q9BTE0 [extracellular] + pmet_HMR_1091_REV [nucleus] => CoA [nucleus] + H+ [nucleus] + N-acetyl-LTE4 [nucleus] | several | - | NAT9 | -
HMR_1091_REVNo15: (reversible) (No15) | 7.215e-06 prot_Q86UY6 [extracellular] + pmet_HMR_1091_REV [nucleus] => CoA [nucleus] + H+ [nucleus] + N-acetyl-LTE4 [nucleus] | several | - | NAA40 | -
HMR_1091_REVNo16: (reversible) (No16) | 0.00038389 prot_Q6P1A2 [extracellular] + pmet_HMR_1091_REV [nucleus] => CoA [nucleus] + H+ [nucleus] + N-acetyl-LTE4 [nucleus] | several | - | LPCAT3 | -
HMR_1091_REVNo17: (reversible) (No17) | 0.0015432 prot_Q9GZZ1 [extracellular] + pmet_HMR_1091_REV [nucleus] => CoA [nucleus] + H+ [nucleus] + N-acetyl-LTE4 [nucleus] | several | - | NAA50 | -
HMR_1091_REVNo18: (reversible) (No18) | 7.215e-06 prot_Q9H7X0 [extracellular] + pmet_HMR_1091_REV [nucleus] => CoA [nucleus] + H+ [nucleus] + N-acetyl-LTE4 [nucleus] | several | - | NAA60 | -
HMR_1091_REVNo19: (reversible) (No19) | 7.215e-06 prot_Q92604 [extracellular] + pmet_HMR_1091_REV [nucleus] => CoA [nucleus] + H+ [nucleus] + N-acetyl-LTE4 [nucleus] | several | - | LPGAT1 | -
HMR_1091_REVNo20: (reversible) (No20) | 7.215e-06 prot_Q96N66 [extracellular] + pmet_HMR_1091_REV [nucleus] => CoA [nucleus] + H+ [nucleus] + N-acetyl-LTE4 [nucleus] | several | - | MBOAT7 | -
HMR_1091_REVNo21: (reversible) (No21) | 7.215e-06 prot_Q9NWW9 [extracellular] + pmet_HMR_1091_REV [nucleus] => CoA [nucleus] + H+ [nucleus] + N-acetyl-LTE4 [nucleus] | several | - | PLAAT2 | -
HMR_1091_REVNo22: (reversible) (No22) | 7.215e-06 prot_Q9H0A0 [extracellular] + pmet_HMR_1091_REV [nucleus] => CoA [nucleus] + H+ [nucleus] + N-acetyl-LTE4 [nucleus] | several | - | NAT10 | -
HMR_1091_REVNo23: (reversible) (No23) | 7.215e-06 prot_Q9NPG8 [extracellular] + pmet_HMR_1091_REV [nucleus] => CoA [nucleus] + H+ [nucleus] + N-acetyl-LTE4 [nucleus] | several | - | ZDHHC4 | -
HMR_1091_REVNo24: (reversible) (No24) | 7.215e-06 prot_Q5FWF5 [extracellular] + pmet_HMR_1091_REV [nucleus] => CoA [nucleus] + H+ [nucleus] + N-acetyl-LTE4 [nucleus] | several | - | ESCO1 | -
HMR_1091_REVNo25: (reversible) (No25) | 7.215e-06 prot_Q6ZWT7 [extracellular] + pmet_HMR_1091_REV [nucleus] => CoA [nucleus] + H+ [nucleus] + N-acetyl-LTE4 [nucleus] | several | - | MBOAT2 | -
HMR_1091_REVNo26: (reversible) (No26) | 7.215e-06 prot_Q9UHE5 [extracellular] + pmet_HMR_1091_REV [nucleus] => CoA [nucleus] + H+ [nucleus] + N-acetyl-LTE4 [nucleus] | several | - | NAT8 | -
HMR_1091_REVNo27: (reversible) (No27) | 7.215e-06 prot_Q9Y234 [extracellular] + pmet_HMR_1091_REV [nucleus] => CoA [nucleus] + H+ [nucleus] + N-acetyl-LTE4 [nucleus] | several | - | LIPT1 | -
HMR_1091_REVNo28: (reversible) (No28) | 0.00038389 prot_Q8NF37 [extracellular] + pmet_HMR_1091_REV [nucleus] => CoA [nucleus] + H+ [nucleus] + N-acetyl-LTE4 [nucleus] | several | - | LPCAT1 | -
HMR_1091_REVNo29: (reversible) (No29) | 7.215e-06 prot_Q9NXF8 [extracellular] + pmet_HMR_1091_REV [nucleus] => CoA [nucleus] + H+ [nucleus] + N-acetyl-LTE4 [nucleus] | several | - | ZDHHC7 | -
HMR_1091_REVNo30: (reversible) (No30) | 7.215e-06 prot_Q9C0B5 [extracellular] + pmet_HMR_1091_REV [nucleus] => CoA [nucleus] + H+ [nucleus] + N-acetyl-LTE4 [nucleus] | several | - | ZDHHC5 | -
HMR_1091_REVNo31: (reversible) (No31) | 7.215e-06 prot_Q8WTX9 [extracellular] + pmet_HMR_1091_REV [nucleus] => CoA [nucleus] + H+ [nucleus] + N-acetyl-LTE4 [nucleus] | several | - | ZDHHC1 | -
HMR_1091_REVNo32: (reversible) (No32) | 7.215e-06 prot_Q96GR4 [extracellular] + pmet_HMR_1091_REV [nucleus] => CoA [nucleus] + H+ [nucleus] + N-acetyl-LTE4 [nucleus] | several | - | ZDHHC12 | -
HMR_1091_REVNo33: (reversible) (No33) | 7.215e-06 prot_Q9NYG2 [extracellular] + pmet_HMR_1091_REV [nucleus] => CoA [nucleus] + H+ [nucleus] + N-acetyl-LTE4 [nucleus] | several | - | ZDHHC3 | -
HMR_1091_REVNo34: (reversible) (No34) | 7.215e-06 prot_Q8WVZ1 [extracellular] + pmet_HMR_1091_REV [nucleus] => CoA [nucleus] + H+ [nucleus] + N-acetyl-LTE4 [nucleus] | several | - | ZDHHC19 | -
HMR_1091_REVNo35: (reversible) (No35) | 7.215e-06 prot_Q8N8M0 [extracellular] + pmet_HMR_1091_REV [nucleus] => CoA [nucleus] + H+ [nucleus] + N-acetyl-LTE4 [nucleus] | several | - | NAT16 | -
HMR_1091_REVNo36: (reversible) (No36) | 7.215e-06 prot_Q969W1 [extracellular] + pmet_HMR_1091_REV [nucleus] => CoA [nucleus] + H+ [nucleus] + N-acetyl-LTE4 [nucleus] | several | - | ZDHHC16 | -
HMR_1091_REVNo37: (reversible) (No37) | 7.215e-06 prot_Q56NI9 [extracellular] + pmet_HMR_1091_REV [nucleus] => CoA [nucleus] + H+ [nucleus] + N-acetyl-LTE4 [nucleus] | several | - | ESCO2 | -
HMR_1091_REVNo38: (reversible) (No38) | 7.215e-06 prot_Q6ZNC8 [extracellular] + pmet_HMR_1091_REV [nucleus] => CoA [nucleus] + H+ [nucleus] + N-acetyl-LTE4 [nucleus] | several | - | MBOAT1 | -